Path2Models BMID000000142407: Reactions with no subsystem
Organism: Helicobacter pylori (strain ATCC 700392 / 26695)
12 reactions and 21 genes.

1. succinate:acceptor oxidoreductase (MNXR56677_i), EC 1.3.99.1
   AH2 + fumarate(2-) <-> succinate(2-) + an oxidized electron acceptor  (intracellular)
   Genes: C694_00950 or C694_00955 or C694_00960

2. O3-acetyl-L-serine:thiosulfate 2-amino-2-carboxyethyltransferase (reducing, L-cysteine-forming) (MNXR15807_i), EC 2.5.1.47, 2.5.1.49, 4.2.99.8
   H(+) + thioredoxin + trioxidosulfanidosulfate(1-) + O-acetyl-L-serine zwitterion <-> thioredoxin disulfide + acetate + L-cysteine zwitterion + HSO(3)(-)  (intracellular)
   Genes: C694_00530

3. citrate oxaloacetate-lyase (forming acetate from the pro-S carboxymethyl group of citrate) (MNXR1171_i), EC 4.1.3.6
   citrate <-> acetate + oxaloacetate  (intracellular)
   Genes: C694_00120

4. methanol:hydrogen-peroxide oxidoreductase (MNXR4427_i), EC 1.11.1.21, 1.11.1.6, 1.11.1.7
   2 H2O + formaldehyde <-> methanol + hydrogen peroxide  (intracellular)
   Genes: C694_02495 or C694_04480

5. Cystathionine L-homocysteine-lyase (deaminating) (MNXR14767_i), EC 4.4.1.8
   H2O + cystathionine <-> homocysteine zwitterion + NH4(+) + pyruvate  (intracellular)
   Genes: C694_00525

6. pyruvate:NAD+ 2-oxidoreductase (CoA-acetylating) (MNXR4132_i), EC 1.2.1.-, 1.2.1.51, 1.2.4.1, 1.8.1.4, 2.3.1.12
   CoA + pyruvate + NAD(+) <-> NADH(2-) + CO(2) + acetyl-CoA(4-)  (intracellular)
   Genes: C694_05715 or C694_05720 or C694_05725 or C694_05730

7. Acetyl-CoA:carbon-dioxide ligase (ADP-forming) (MNXR48676_i), EC 6.4.1.2
   acetyl-CoA(4-) + Carboxybiotin-carboxyl-carrier protein <-> malonyl-CoA(5-) + Holo-[carboxylase]  (intracellular)
   Genes: C694_01880 or C694_01885 or C694_02875 or C694_04895

8. biotin-carboxyl-carrier-protein:carbon-dioxide ligase (ADP-forming) (MNXR48675_i), EC 6.3.4.14
   ATP + bicarbonate + Holo-[carboxylase] <-> Carboxybiotin-carboxyl-carrier protein + ADP + phosphate  (intracellular)
   Genes: C694_01880 or C694_01885 or C694_02875 or C694_04895

9. 2-Oxoglutarate dehydrogenase complex (MNXR595_i), EC 1.2.1.52, 1.2.4.2, 1.8.1.4, 2.3.1.61
   CoA + 2-oxoglutarate + NAD(+) <-> NADH(2-) + CO(2) + succinyl-CoA(5-)  (intracellular)
   Genes: C694_03035 or C694_03040 or C694_03045 or C694_03050

10. 2-oxoglutarate:[dihydrolipoyllysine-residue succinyltransferase]-lipoyllysine 2-oxidoreductase (decarboxylating, acceptor-succinylating) (MNXR48458_i), EC 1.2.4.2
   2 H(+) + 2-oxoglutarate + Enzyme N6-(lipoyl)lysine <-> CO(2) + [Dihydrolipoyllysine-residue succinyltransferase] S-succinyldihydrolipoyllysine  (intracellular)
   Genes: C694_03035 or C694_03040 or C694_03045 or C694_03050

11. citrate hydroxymutase (MNXR30608_i), EC 4.2.1.3
   isocitrate(3-) <-> citrate  (intracellular)
   Genes: C694_04000

12. BIOMASS_REACTION
   glycine + L-tyrosine zwitterion + L-aspartate(1-) + L-lysinium(1+) + L-threonine zwitterion + L-isoleucine zwitterion + L-leucine zwitterion + L-valine zwitterion + L-argininium(1+) + L-asparagine zwitterion + glutamate(1-) + L-glutamine zwitterion + L-proline + L-histidine zwitterion + L-alanine zwitterion + L-serine + L-cysteine zwitterion + L-methionine zwitterion + L-phenylalanine + L-tryptophan zwitterion + AMP + GMP(3-) + CMP + UMP(2-) + dAMP + dGMP(2-) + dCMP(2-) + dTMP + glycogen + ATP -> ADP + phosphate + biomass  (biomass)

Genes: C694_00950, C694_00955, C694_00960, C694_01880, C694_01885, C694_02875, C694_04895, C694_00530, C694_02495, C694_04480, C694_00525, C694_04000, C694_05715, C694_05720, C694_05725, C694_05730, C694_03035, C694_03040, C694_03045, C694_03050, C694_00120